One subsystem of bg11-EX_photon_e:478.046-control_6h_30Context_Model (extrevaro/e-merlin), a genome-scale metabolic model of an organism or community that the file does not name: 18 reactions and 19 genes.
The model file names no subsystems; reactions are grouped by the subsystem or pathway that their identifiers have in BiGG, VMH, KEGG or MetaCyc, so a group may be only a fragment of its pathway.

reaction | equation | compartment | EC | gene rule | PMID
Aspartate carbamoyltransferase | L-Aspartate + Carbamoyl phosphate -> H+ + Phosphate + N-Carbamoyl-L-aspartate | cytosol | 2.1.3.2 | SGL_RS10555 | -
Dihydroorotase | H2O + (S)-Dihydroorotate <-> H+ + N-Carbamoyl-L-aspartate | cytosol | 3.5.2.3 | SGL_RS03805 or SGL_RS12080 | -
Adenylosuccinate synthase | L-Aspartate + IMP C10H11N4O8P + GTP C10H12N5O14P3 -> 2 H+ + N6-(1,2-Dicarboxyethyl)-AMP + GDP C10H12N5O11P2 + Phosphate | cytosol | 6.3.4.4 | SGL_RS05700 | -
Adenylsuccinate lyase | N6-(1,2-Dicarboxyethyl)-AMP <-> Fumarate + AMP C10H12N5O7P | cytosol | 4.3.2.2 | SGL_RS11780 | -
Adenylosuccinate lyase | (S)-2-[5-Amino-1-(5-phospho-D-ribosyl)imidazole-4-carboxamido]succinate <-> 5-Amino-1-(5-Phospho-D-ribosyl)imidazole-4-carboxamide + Fumarate | cytosol | 4.3.2.2 | SGL_RS11780 | -
Phosphoribosylaminoimidazolecarboxamide formyltransferase | 5-Amino-1-(5-Phospho-D-ribosyl)imidazole-4-carboxamide + 10-Formyltetrahydrofolate <-> 5-Formamido-1-(5-phospho-D-ribosyl)imidazole-4-carboxamide + 5,6,7,8-Tetrahydrofolate | cytosol | 2.1.2.3 | SGL_RS18300 | -
IMP cyclohydrolase | H2O + IMP C10H11N4O8P <-> 5-Formamido-1-(5-phospho-D-ribosyl)imidazole-4-carboxamide | cytosol | 2.1.2.3, 3.5.4.10 | SGL_RS18300 | -
Phosphoribosylglycinamide formyltransferase | 10-Formyltetrahydrofolate + N1-(5-Phospho-D-ribosyl)glycinamide <-> H+ + 5,6,7,8-Tetrahydrofolate + N2-Formyl-N1-(5-phospho-D-ribosyl)glycinamide | cytosol | 2.1.2.2 | SGL_RS14055 | -
Phosphoribosylformylglycinamidine synthase | H2O + ATP C10H12N5O13P3 + L-Glutamine + N2-Formyl-N1-(5-phospho-D-ribosyl)glycinamide -> ADP C10H12N5O10P2 + H+ + Phosphate + L-Glutamate + 2-(Formamido)-N1-(5-phospho-D-ribosyl)acetamidine | cytosol | 6.3.5.3 | SGL_RS02220 and SGL_RS15525 and SGL_RS15530 | -
Phosphoribosylaminoimidazole synthase | ATP C10H12N5O13P3 + 2-(Formamido)-N1-(5-phospho-D-ribosyl)acetamidine -> ADP C10H12N5O10P2 + 2 H+ + Phosphate + 5-amino-1-(5-phospho-D-ribosyl)imidazole | cytosol | 6.3.3.1 | SGL_RS15145 | -
IMP dehydrogenase | H2O + IMP C10H11N4O8P + Nicotinamide adenine dinucleotide -> H+ + Nicotinamide adenine dinucleotide - reduced + Xanthosine 5'-phosphate | cytosol | 1.1.1.205 | SGL_RS08785 | -
GMP synthase | ATP C10H12N5O13P3 + Ammonium + Xanthosine 5'-phosphate -> GMP C10H12N5O8P + 2 H+ + Diphosphate + AMP C10H12N5O7P | cytosol | 6.3.5.2 | SGL_RS13520 | -
Dihydoorotic acid dehydrogenase  irreversible | O2 + (S)-Dihydroorotate <-> Orotate C5H3N2O4 + Hydrogen peroxide | cytosol | 1.3.99.11 | SGL_RS17005 | -
Orotate phosphoribosyltransferase | Diphosphate + Orotidine 5'-phosphate <-> 5-Phospho-alpha-D-ribose 1-diphosphate + Orotate C5H3N2O4 | cytosol | 2.4.2.10 | SGL_RS12840 | -
Glutamine phosphoribosyldiphosphate amidotransferase | H2O + 5-Phospho-alpha-D-ribose 1-diphosphate + L-Glutamine -> Diphosphate + L-Glutamate + 5-Phospho-beta-D-ribosylamine | cytosol | 2.4.2.14 | SGL_RS13120 | -
Phosphoribosylglycinamide synthase | ATP C10H12N5O13P3 + Glycine + 5-Phospho-beta-D-ribosylamine -> ADP C10H12N5O10P2 + H+ + Phosphate + N1-(5-Phospho-D-ribosyl)glycinamide | cytosol | 6.3.4.13 | SGL_RS10950 | -
Orotidine-5'-phosphate decarboxylase | H+ + Orotidine 5'-phosphate -> CO2 + UMP C9H11N2O9P | cytosol | 4.1.1.23 | SGL_RS08270 | -
Phosphoribosylaminoimidazolesuccinocarboxamide synthase | ATP C10H12N5O13P3 + L-Aspartate + 5-amino-1-(5-phospho-D-ribosyl)imidazole-4-carboxylate <-> ADP C10H12N5O10P2 + H+ + (S)-2-[5-Amino-1-(5-phospho-D-ribosyl)imidazole-4-carboxamido]succinate + Phosphate | cytosol | 6.3.2.6 | SGL_RS06690 | -

Genes: SGL_RS10555, SGL_RS11780, SGL_RS05700, SGL_RS18300, SGL_RS13120, SGL_RS13520, SGL_RS14055, SGL_RS08785, SGL_RS17005, SGL_RS03805, SGL_RS12080, SGL_RS08270, SGL_RS12840, SGL_RS10950, SGL_RS15145, SGL_RS06690, SGL_RS02220, SGL_RS15525, SGL_RS15530

Subsystem: Purine and Pyrimidine Biosynthesis